EMBL GEMs Prevotella aff ruminicola Tc2 24 TC2 24: Amino acids and related molecules
Organism: Prevotella aff ruminicola Tc2 24 TC2 24
4 reactions and 4 genes.
The model file names no subsystems; reactions are grouped by the subsystem or pathway that their identifiers have in BiGG, VMH, KEGG or MetaCyc, so a group may be only a fragment of its pathway.

- L-Glutamine + 5-[(5-phospho-1-deoxyribulos-1-ylamino)methylideneamino]-1-(5-phosphoribosyl)imidazole-4-carboxamide -> 5-Amino-1-(5-Phospho-D-ribosyl)imidazole-4-carboxamide + D-erythro-1-(Imidazol-4-yl)glycerol 3-phosphate + L-Glutamate + 2 H+ in the cytosol. Imidazole glycerol 3 phosphate synthase (EC 2.4.2.-, 4.1.3.-, 4.3.2.), encoded by WP_091914107.1.
- L-Glutamate + 3-(Imidazol-4-yl)-2-oxopropyl phosphate -> 2-Oxoglutarate + H+ + L-Histidinol phosphate in the cytosol. Histidinol phosphate transaminase (EC 2.6.1.9), encoded by WP_091900382.1.
- Carbamoyl phosphate + L Ornithine <-> L-Citrulline + H+ + Phosphate in the cytosol. Ornithine carbamoyltransferase (EC 2.1.3.3), encoded by WP_091917087.1.
- H+ + H2O + 1-(5-Phosphoribosyl)-AMP -> 1-(5-Phosphoribosyl)-5-[(5-phosphoribosylamino)methylideneamino]imidazole-4-carboxamide in the cytosol. Phosphoribosyl AMP cyclohydrolase (EC 3.5.4.19), encoded by WP_091914105.1.